One subsystem of pair4_20-220REF (csiro/PLUM), a genome-scale metabolic model of Pseudomonas aeruginosa PAO1: 7 reactions.
The model file names no subsystems; reactions are grouped by the subsystem or pathway that their identifiers have in BiGG, VMH, KEGG or MetaCyc, so a group may be only a fragment of its pathway.

reaction | equation | compartment | EC | gene rule | PMID
RE3075 | (3S,7R,11R)-phytanate + ATP + Coenzyme A -> 3(S)-phytanoyl-CoA + AMP + Diphosphate | cytosol | - | - | -
RE3153 | 3(S)-hydroxy-docosa-7,10,13,16-all-cis-tetraenoyl-CoA -> 2E,7Z,10Z,13Z,16Z-docosapentaenoyl-CoA + H2O | cytosol | - | - | -
Formation of Methyl-Succinyl Coa | Ethylmalonyl Coenzyme A -> Methyl-Succinyl Coenzyme A | cytosol | - | - | -
RE3171 | 3-oxo-docosa-10,13,16,19-all-cis-tetraenoyl-CoA + H+ + Nicotinamide adenine dinucleotide phosphate - reduced -> 3(S)-hydroxy-docosa-10,13,16,19-all-cis-tetraenoyl-CoA + Nicotinamide adenine dinucleotide phosphate | cytosol | - | - | -
Carnitine O-Palmitoyltransferase | 11Z,14Z,17Z-Eicosatrienoyl Coenzyme A + L-Carnitine -> 11Z,14Z,17Z-Eicosatrienoylcarnitine + Coenzyme A | cytosol | - | - | -
Alpha-Linolenoyl-CoA hydrolase (18:3(9Z,12Z,15Z)) | Alpha-Linolenoyl-CoA + H2O -> Alpha-Linolenic acid, C18:3, n-3 + Coenzyme A + H+ | cytosol | 3.1.2.2 | - | -
Palmitoyl Coenzyme A Hydrolase | Tricosanoyl Coenzyme A + H2O -> Tricosanoic Acid + Coenzyme A + H+ | cytosol | - | - | -

Subsystem: Fatty acid oxidation